Pathway: Streptomycin biosynthesis - Leclercia sp. W6
KEGG pathway ley00521
Organism: Leclercia sp. W6 (Prokaryotes > Bacteria > Enterobacteria > Leclercia)
Derived from the reference map by orthology, which does not show that the pathway is active here.
Class: Metabolism > Biosynthesis of other secondary metabolites

[dTDP-L-Rha biosynthesis, Glc-1P => dTDP-L-Rha (module M00793, partly present)]
1) D-Glucose 1-phosphate => dTDP-glucose. dTTP + D-Glucose 1-phosphate <=> Diphosphate + dTDP-glucose (R02328, EC 2.7.7.24). Catalysed by glucose-1-phosphate thymidylyltransferase: rfbA (DVA43_02800).
2) dTDP-glucose => dTDP-4-oxo-6-deoxy-D-glucose. dTDP-glucose <=> dTDP-4-oxo-6-deoxy-D-glucose + H2O (R06513, EC 4.2.1.46). Catalysed by dTDP-glucose 4,6-dehydratase: rfbB (DVA43_02795).
3) dTDP-4-oxo-6-deoxy-D-glucose => dTDP-4-dehydro-beta-L-rhamnose. Reaction R06514. No gene is listed for this step.
4) dTDP-4-dehydro-beta-L-rhamnose => dTDP-L-rhamnose. Reaction R02777. No gene is listed for this step.

[Further reactions]
  D-Glucose 1-phosphate <=> D-Glucose 6-phosphate (R08639, EC 5.4.2.2). Catalysed by phosphoglucomutase: DVA43_11430.
  1D-myo-Inositol 3-phosphate => myo-Inositol. 1D-myo-Inositol 3-phosphate + H2O <=> myo-Inositol + Orthophosphate (R01187, EC 3.1.3.25). Catalysed by myo-inositol-1(or 4)-monophosphatase: DVA43_00475.
  D-Glucose => D-Glucose 6-phosphate. ATP + D-Glucose <=> ADP + D-Glucose 6-phosphate (R00299, EC 2.7.1.2). Catalysed by glucokinase: DVA43_01320.
